One subsystem of bin2_IDBA_re-assembly_contigs.fa_assembly.RAST.mdl (vicru93/Community-scale-metabolic-modelling-in-AD), a genome-scale metabolic model of an organism or community that the file does not name: 11 reactions and 8 genes.
The model file names no subsystems; reactions are grouped by the subsystem or pathway that their identifiers have in BiGG, VMH, KEGG or MetaCyc, so a group may be only a fragment of its pathway.

1. L-Tyrosine:2-oxoglutarate aminotransferase, EC 2.6.1.5, 2.6.1.9, 2.6.1.1, 2.6.1.57
   2-Oxoglutarate + L-Tyrosine ⇌ L-Glutamate + p-hydroxyphenylpyruvate  (cytosol)
   Genes: (bin2_IDBA_re-assembly_contigs.fa_assembly.RAST.CDS.2969 and bin2_IDBA_re-assembly_contigs.fa_assembly.RAST.CDS.1894 and bin2_IDBA_re-assembly_contigs.fa_assembly.RAST.CDS.3244 and bin2_IDBA_re-assembly_contigs.fa_assembly.RAST.CDS.2518 and bin2_IDBA_re-assembly_contigs.fa_assembly.RAST.CDS.2969_mRNA and bin2_IDBA_re-assembly_contigs.fa_assembly.RAST.CDS.2863) or bin2_IDBA_re-assembly_contigs.fa_assembly.RAST.CDS.2518 or (bin2_IDBA_re-assembly_contigs.fa_assembly.RAST.CDS.2356_mRNA and bin2_IDBA_re-assembly_contigs.fa_assembly.RAST.CDS.2356)

2. chorismate pyruvate-lyase (4-hydroxybenzoate-forming), EC 4.1.3.40
   Chorismate → 4-Hydroxybenzoate + Pyruvate  (cytosol)

3. all-trans-octaprenyl-diphosphate:4-hydroxybenzoate 3-octaprenyltransferase, EC 2.5.1.39, 2.5.1.-
   4-Hydroxybenzoate + Farnesylfarnesylgeraniol → 3-Octaprenyl-4-hydroxybenzoate + PPi + H+  (cytosol)

4. 3-octaprenyl-4-hydroxybenzoate carboxy-lyase, EC 4.1.1.-
   H+ + 3-Octaprenyl-4-hydroxybenzoate → CO2 + 2-Octaprenylphenol  (cytosol)

5. Chorismate hydroxymutase, EC 5.4.4.2, 5.4.99.6
   Chorismate → Isochorismate  (cytosol)

6. 2-succinyl-5-enolpyruvyl-6-hydroxy-3-cyclohexene-1-carboxylate synthase, EC 2.2.1.9
   2-Oxoglutarate + H+ + Isochorismate → CO2 + 2-Succinyl-5-enolpyruvyl-6-hydroxy-3-cyclohexene-1-carboxylate  (cytosol)

7. 2-succinyl-6-hydroxy-2,4-cyclohexadiene-1-carboxylate synthase, EC 4.2.99.20
   2-Succinyl-5-enolpyruvyl-6-hydroxy-3-cyclohexene-1-carboxylate → SHCHC + Pyruvate  (cytosol)

8. (1R,6R)-6-hydroxy-2-succinylcyclohexa-2,4-diene-1-carboxylate hydrolyase (2-succinylbenzoate-forming), EC 4.2.1.113
   SHCHC → H2O + Succinylbenzoate  (cytosol)

9. O-Succinylbenzoate:CoA ligase (AMP-forming), EC 6.2.1.26
   Succinylbenzoate + ATP + CoA → PPi + AMP + H+ + Succinylbenzoyl-CoA  (cytosol)

10. O-Succinylbenzoyl-CoA 1,4-dihydroxy-2-naphthoate-lyase, EC 4.1.3.36
   Succinylbenzoyl-CoA → CoA + 1-4-Dihydroxy-2-naphthoate  (cytosol)

11. S-adenosyl-L-methionine:3-(all-trans-octaprenyl)benzene-1,2-diol 2-O-methyltransferase, EC 2.1.1.222
   S-Adenosyl-L-methionine + 2-Octaprenyl-6-hydroxyphenol → S-Adenosyl-homocysteine + H+ + 2-Octaprenyl-6-methoxyphenol  (cytosol)

Genes: bin2_IDBA_re-assembly_contigs.fa_assembly.RAST.CDS.2969, bin2_IDBA_re-assembly_contigs.fa_assembly.RAST.CDS.1894, bin2_IDBA_re-assembly_contigs.fa_assembly.RAST.CDS.3244, bin2_IDBA_re-assembly_contigs.fa_assembly.RAST.CDS.2518, bin2_IDBA_re-assembly_contigs.fa_assembly.RAST.CDS.2969_mRNA, bin2_IDBA_re-assembly_contigs.fa_assembly.RAST.CDS.2863, bin2_IDBA_re-assembly_contigs.fa_assembly.RAST.CDS.2356_mRNA, bin2_IDBA_re-assembly_contigs.fa_assembly.RAST.CDS.2356

Subsystem: Ubiquinone and other terpenoid-quinone biosynthesis